One subsystem of Model Exported from COBRA Toolbox (emilpaulitz/PCM), a genome-scale metabolic model of Arabidopsis thaliana: 4 reactions and 1 gene.

1. monogalactosyldiacylglycerol synthase, EC 2.4.1.46
   UDP-alpha-D-galactose [chloroplast] + [GL0201] DG(18:2(9Z,12Z)/18:2(9Z,12Z)) [chloroplastMembrane] -> Uridine diphosphate [chloroplast] + H+, proton [chloroplast] + [GL0501] MGDG(18:2(9Z,12Z)/18:2(9Z,12Z)) [chloroplastMembrane]
   Evidence: PMID 11553816

2. omega-6 fatty acid desaturase, chloroplastic, EC 1.14.19.23
   O2, oxygen [chloroplast] + 2 H+, proton [chloroplast] + 2 Reduced ferredoxin [chloroplast] + [GL0501] MGDG(18:1(9Z)/18:2(9Z,12Z)) [chloroplastMembrane] -> 2 H2O, water [chloroplast] + 2 Oxidized ferredoxin [chloroplast] + [GL0501] MGDG(18:2(9Z,12Z)/18:2(9Z,12Z)) [chloroplastMembrane]
   Genes: LOC119997709

3. sn-2 acyl-lipid omega-3 desaturase, chloroplastic, EC 1.14.19.35
   O2, oxygen [chloroplast] + 2 H+, proton [chloroplast] + 2 Reduced ferredoxin [chloroplast] + [GL0501] MGDG(18:2(9Z,12Z)/18:2(9Z,12Z)) [chloroplastMembrane] -> 2 H2O, water [chloroplast] + 2 Oxidized ferredoxin [chloroplast] + [GL0501] MGDG(18:2(9Z,12Z)_18:3(9Z,12Z,15Z)) [chloroplastMembrane]
   Evidence: PMID 15545277

4. omega-6 fatty acid desaturase, chloroplastic, EC 1.14.19.23
   O2, oxygen [chloroplast] + 2 H+, proton [chloroplast] + 2 Reduced ferredoxin [chloroplast] + [GL0501] DGDG(18:1(9Z)_18:2(9Z,12Z)) [chloroplastMembrane] -> 2 H2O, water [chloroplast] + 2 Oxidized ferredoxin [chloroplast] + [GL0501] DGDG(18:2(9Z,12Z)/18:2(9Z,12Z)) [chloroplastMembrane]
   Genes: LOC119997709

Subsystem: galactolipid synthesis, eukaryotic pathway